Path2Models BMID000000141943: Ubiquinone and other terpenoid-quinone biosynthesis
Organism: Nitrobacter winogradskyi (strain Nb-255 / ATCC 25391)
26 reactions and 16 genes.
The model assigns no subsystems; reactions are grouped by the KEGG pathway of their KEGG reaction, so a group may be only a fragment of its pathway. Arrows are two-way because the pipeline did not curate directions.

1. S-adenosyl-L-methionine:3-(all-trans-octaprenyl)benzene-1,2-diol 2-O-methyltransferase (MNXR3953_i), EC 2.1.1.222, 2.1.1.64
   H(+) + 2-methoxy-6-(all-trans-octaprenyl)phenol + S-adenosyl-L-homocysteine ⇌ S-adenosyl-L-methionine + 3-(all-trans-octaprenyl)benzene-1,2-diol  (intracellular)
   Genes: Nwi_0381 or MetaCyc_GJEG_707_MONOMER

2. R04987 (MNXR15867_i), EC 1.14.13.-
   3-(all-trans-octaprenyl)benzene-1,2-diol + H2O + NADP(+) ⇌ H(+) + 2-octaprenylphenol + dioxygen + NADPH  (intracellular)
   Genes: Nwi_0042 or MetaCyc_GJEG_42_MONOMER

3. 3-octaprenyl-4-hydroxybenzoate carboxy-lyase (MNXR3978_i), EC 4.1.1.-
   H(+) + 4-hydroxy-3-octaprenylbenzoate ⇌ CO(2) + 2-octaprenylphenol  (intracellular)

4. 2-succinyl-5-enolpyruvyl-6-hydroxy-3-cyclohexene-1-carboxylate synthase (MNXR57284_i), EC 2.2.1.9
   H(+) + 2-oxoglutarate + isochorismate(2-) ⇌ CO(2) + 2-succinyl-5-enolpyruvyl-6-hydroxy-3-cyclohexene-1-carboxylate  (intracellular)
   Genes: MetaCyc_GJEG_2387_MONOMER

5. 2-succinyl-6-hydroxy-2,4-cyclohexadiene-1-carboxylate synthase (MNXR57288_i), EC 4.2.99.20
   (1R,6R)-2-(3-carboxylatopropanoyl)-6-hydroxycyclohexa-2,4-diene-1-carboxylate + pyruvate ⇌ 2-succinyl-5-enolpyruvyl-6-hydroxy-3-cyclohexene-1-carboxylate  (intracellular)

6. 2-polyprenylphenol,NADPH:oxygen oxidoreductase (6-hydroxylating) (MNXR18370_i)
   H2O + NADP(+) + 2-Polyprenyl-6-hydroxyphenol ⇌ H(+) + dioxygen + 2-Polyprenylphenol + NADPH  (intracellular)
   Genes: Nwi_0042

7. R08773 (MNXR18374_i), EC 1.14.13.-
   H2O + 2-Polyprenyl-6-methoxy-1,4-benzoquinone ⇌ dioxygen + 2-Polyprenyl-6-methoxyphenol  (intracellular)
   Genes: Nwi_0079 or Nwi_1507

8. S-adenosyl-L-methionine:3-polyprenylcatechol 1-O-methyltransferase (MNXR18371_i), EC 2.1.1.222
   H(+) + S-adenosyl-L-homocysteine + 2-Polyprenyl-6-methoxyphenol ⇌ S-adenosyl-L-methionine + 2-Polyprenyl-6-hydroxyphenol  (intracellular)
   Genes: Nwi_0381

9. R08781 (MNXR60921_i), EC 2.1.1.114, 2.1.1.64
   S-adenosyl-L-homocysteine + Ubiquinone ⇌ S-adenosyl-L-methionine + 2-Polyprenyl-3-methyl-5-hydroxy-6-methoxy-1,4-benzoquinone  (intracellular)
   Genes: Nwi_0381

10. R05614 (MNXR59897_i), EC 2.1.1.64
   H(+) + S-adenosyl-L-homocysteine + Ubiquinone-8 ⇌ S-adenosyl-L-methionine + 5-hydroxy-6-methoxy-3-methyl-2-octaprenyl-1,4-benzoquinone  (intracellular)
   Genes: Nwi_0381

11. R06859 (MNXR60302_i), EC 2.1.1.163
   H(+) + Phylloquinone + S-adenosyl-L-homocysteine ⇌ S-adenosyl-L-methionine + demethylphylloquinone  (intracellular)
   Genes: Nwi_0041

12. S-adenosyl-L-methione:demethylmenaquinone methyltransferase (MNXR59755_i), EC 2.1.1.163
   H(+) + S-adenosyl-L-homocysteine + Menaquinone ⇌ S-adenosyl-L-methionine + 2-Demethylmenaquinone  (intracellular)
   Genes: Nwi_0041

13. R08774 (MNXR60917_i), EC 2.1.1.201
   S-adenosyl-L-homocysteine + 2-Polyprenyl-3-methyl-6-methoxy-1,4-benzoquinone ⇌ S-adenosyl-L-methionine + 2-Polyprenyl-6-methoxy-1,4-benzoquinone  (intracellular)
   Genes: Nwi_0041

14. methyltransferase (MNXR56039_i), EC 2.1.1.163, 2.1.1.201
   H(+) + S-adenosyl-L-homocysteine + 2-Octaprenyl-3-methyl-6-methoxy-1,4-benzoquinone ⇌ S-adenosyl-L-methionine + 6-methoxy-2-octaprenyl-1,4-benzoquinone  (intracellular)
   Genes: Nwi_0041

15. R04989 (MNXR36135_i), EC 1.14.13.-
   2-methoxy-6-(all-trans-octaprenyl)phenol + dioxygen + NADPH ⇌ 6-methoxy-2-octaprenyl-1,4-benzoquinone + H2O + NADP(+)  (intracellular)
   Genes: Nwi_0079 or Nwi_1507

16. L-tyrosine:2-oxoglutarate aminotransferase (MNXR32524_i), EC 2.6.1.1, 2.6.1.5, 2.6.1.57, 2.6.1.9
   2-oxoglutarate + L-tyrosine zwitterion ⇌ 3-(4-hydroxyphenyl)pyruvate + L-glutamate  (intracellular)
   Genes: Nwi_2980 or Nwi_0583

17. 4-Hydroxybenzoyl-CoA hydrolase (MNXR232_i), EC 3.1.2.23
   H2O + 4-hydroxybenzoyl-CoA(4-) ⇌ H(+) + CoA + 4-hydroxybenzoate  (intracellular)
   Genes: MetaCyc_GJEG_2773_MONOMER

18. Polyisopentenylpyrolinate:4-hydroxybenzoate nonaprenyltransferase (MNXR59756_i), EC 2.5.1.-, 2.5.1.39
   H(+) + diphosphate(3-) + 4-Hydroxy-3-polyprenylbenzoate ⇌ 4-hydroxybenzoate + all-trans-Polyprenyl diphosphate  (intracellular)
   Genes: Nwi_2562

19. all-trans-octaprenyl-diphosphate:4-hydroxybenzoate 3-octaprenyltransferase (MNXR55621_i), EC 2.5.1.-, 2.5.1.39
   4-hydroxybenzoate + all-trans-Octaprenyl diphosphate ⇌ diphosphate(3-) + 4-hydroxy-3-octaprenylbenzoate  (intracellular)
   Genes: Nwi_2562

20. O-Succinylbenzoate:CoA ligase (AMP-forming) (MNXR33936_i), EC 6.2.1.26
   diphosphate(3-) + AMP + 4-(2'-carboxyphenyl)-4-oxobutyryl-CoA ⇌ CoA + 2-succinatobenzoate + ATP  (intracellular)
   Genes: MetaCyc_GJEG_1537_MONOMER or MetaCyc_GJEG_2847_MONOMER

21. (1R,6R)-6-hydroxy-2-succinylcyclohexa-2,4-diene-1-carboxylate hydrolyase (2-succinylbenzoate-forming) (MNXR4945_i), EC 4.2.1.113
   2-succinatobenzoate + H2O ⇌ (1R,6R)-2-(3-carboxylatopropanoyl)-6-hydroxycyclohexa-2,4-diene-1-carboxylate  (intracellular)

22. solanesyl-diphosphate:4-hydroxybenzoate nonaprenyltransferase (MNXR58354_i), EC 2.5.1.39
   H(+) + diphosphate(3-) + nonaprenyl-4-hydroxybenzoate ⇌ 4-hydroxybenzoate + Solanesyl diphosphate  (intracellular)

23. R05616 (MNXR59898_i), EC 2.5.1.-, 2.5.1.39
   all-trans-Hexaprenyl diphosphate + 4-hydroxybenzoate ⇌ diphosphate(3-) + 3-hexaprenyl-4-hydroxybenzoate  (intracellular)

24. 1,4-dihydroxy-2-naphthoyl-CoA hydrolase (MNXR9109_i), EC 3.1.2.28
   H2O + 1,4-dihydroxy-2-naphthoyl-CoA(4-) ⇌ H(+) + CoA + 1,4-dihydroxy-2-naphthoate  (intracellular)
   Genes: MetaCyc_GJEG_2773_MONOMER

25. 4-(2-carboxyphenyl)-4-oxobutanoyl-CoA dehydratase (cyclizing) (MNXR32993_i), EC 4.1.3.36
   H2O + 1,4-dihydroxy-2-naphthoyl-CoA(4-) ⇌ H(+) + 4-(2'-carboxyphenyl)-4-oxobutyryl-CoA  (intracellular)
   Genes: MetaCyc_GJEG_2295_MONOMER

26. chorismate hydroxymutase (MNXR3070_i), EC 5.4.4.2, 5.4.99.6
   chorismate(2-) ⇌ isochorismate(2-)  (intracellular)
   Genes: MetaCyc_GJEG_972_MONOMER